# Cardiolipin Biosynthesis CL(i-15:0/20:0/20:0/a-25:0) (SMP0246342, PW248103)

Organism: Homo sapiens
Category: Metabolite Pathway / Metabolic

## Description
Cardiolipin (CL) is an important component of the inner mitochondrial membrane where it constitutes about 20% of the total lipid composition. It is essential for the optimal function of numerous enzymes that are involved in mitochondrial energy metabolism (Wikipedia). Cardiolipin biosynthesis occurs mainly in the mitochondria, but there also exists an alternative synthesis route for CDP-diacylglycerol that takes place in the endoplasmic reticulum. This second route may supplement this pathway. All membrane-localized enzymes are coloured dark green in the image. First, dihydroxyacetone phosphate (or glycerone phosphate) from glycolysis is used by the cytosolic enzyme glycerol-3-phosphate dehydrogenase [NAD(+)] to synthesize sn-glycerol 3-phosphate. Second, the mitochondrial outer membrane enzyme glycerol-3-phosphate acyltransferase esterifies an acyl-group to the sn-1 position of sn-glycerol 3-phosphate to form 1-acyl-sn-glycerol 3-phosphate (lysophosphatidic acid or LPA). Third, the enzyme 1-acyl-sn-glycerol-3-phosphate acyltransferase converts LPA into phosphatidic acid (PA or 1,2-diacyl-sn-glycerol 3-phosphate) by esterifying an acyl-group to the sn-2 position of the glycerol backbone. PA is then transferred to the inner mitochondrial membrane to continue cardiolipin synthesis. Fourth, magnesium-dependent phosphatidate cytidylyltransferase catalyzes the conversion of PA into CDP-diacylglycerol. Fifth, CDP-diacylglycerol--glycerol-3-phosphate 3-phosphatidyltransferase synthesizes phosphatidylglycerophosphate (PGP). Sixth, phosphatidylglycerophosphatase and protein-tyrosine phosphatase dephosphorylates PGP to form phosphatidylglycerol (PG). Last, cardiolipin synthase catalyzes the synthesis of cardiolipin by transferring a phosphatidyl group from a second CDP-diacylglycerol to PG. It requires a divalent metal cation cofactor.

## Reactions among these elements
1. Dihydroxyacetone phosphate + NADH => Glycerol 3-phosphate + NAD; catalysed by Glycerol-3-phosphate dehydrogenase [NAD(+)], cytoplasmic (GPD1)
2. Isopentadecanoyl-CoA + Glycerol 3-phosphate => Coenzyme A + LysoPA(i-15:0/0:0); catalysed by Glycerol-3-phosphate acyltransferase

## Proteins
Glycerol-3-phosphate dehydrogenase [NAD(+)], cytoplasmic (GPD1, P21695); 1-Acyl-sn-glycerol-3-phosphate acyltransferase epsilon (AGPAT5, Q9NUQ2); Phosphatidate cytidylyltransferase 2 (CDS2, O95674); CDP-diacylglycerol--glycerol-3-phosphate 3-phosphatidyltransferase, mitochondrial (PGS1, Q32NB8); Phosphatidylglycerophosphatase and protein-tyrosine phosphatase 1 (PTPMT1, Q8WUK0); Cardiolipin synthase (CRLS1, Q9UJA2); Glycerol-3-phosphate acyltransferase

## Genes in the diagram
GPAM

## Metabolites
Coenzyme A; Cytidine monophosphate; Cytidine triphosphate; Dihydroxyacetone phosphate; Eicosanoyl-CoA; Glycerol 3-phosphate; Hydrogen Ion; Isopentadecanoyl-CoA; LysoPA(i-15:0/0:0); NAD; NADH; PA(i-15:0/20:0); PG(16:0/16:0); Phosphate; Pyrophosphate; Water

## References
PMID 16678169, PMID 21173190, PMID 22409430, PMID 16460752, PMID 24549054, PMID 7772607, PMID 14702039, PMID 17974005